Sphingoglycolipid metabolism in Saccharomyces cerevisiae S288C
Subsystem of Model Exported from COBRA Toolbox (hongzhonglu/yeast_GEM_multi_omics_analysis), a genome-scale metabolic model of Saccharomyces cerevisiae S288C. It holds 93 reactions and 6 genes.

1. MIPC synthase (r_0749)
   GDP-alpha-D-mannose + inositol-P-ceramide B' (C24) → GDP + H+ + mannosylinositol phosphorylceramide B' (C24)  (cytoplasm)
   Genes: (CSG2 and CSH1) or (CSG2 and SUR1)
   Note: model.S(604,599) curated (PR #222)

2. inositolphosphotransferase (PI (1-16:0, 2-16:1) MIPC-B' (C24)) (r_3364)
   mannosylinositol phosphorylceramide B' (C24) + 1-phosphatidyl-1D-myo-inositol (1-16:0, 2-16:1) → inositol phosphomannosylinositol phosphoceramide B' (C24) + diglyceride (1-16:0, 2-16:1)  (cytoplasm)
   Genes: IPT1

3. inositolphosphotransferase (PI (1-16:1, 2-16:1) MIPC-B' (C24)) (r_3365)
   mannosylinositol phosphorylceramide B' (C24) + 1-phosphatidyl-1D-myo-inositol (1-16:1, 2-16:1) → inositol phosphomannosylinositol phosphoceramide B' (C24) + diglyceride (1-16:1, 2-16:1)  (cytoplasm)
   Genes: IPT1

4. inositolphosphotransferase (PI (1-18:0, 2-16:1) MIPC-B' (C24)) (r_3366)
   mannosylinositol phosphorylceramide B' (C24) + 1-phosphatidyl-1D-myo-inositol (1-18:0, 2-16:1) → inositol phosphomannosylinositol phosphoceramide B' (C24) + diglyceride (1-18:0, 2-16:1)  (cytoplasm)
   Genes: IPT1

5. inositolphosphotransferase (PI (1-18:1, 2-16:1) MIPC-B' (C24)) (r_3367)
   mannosylinositol phosphorylceramide B' (C24) + 1-phosphatidyl-1D-myo-inositol (1-18:1, 2-16:1) → inositol phosphomannosylinositol phosphoceramide B' (C24) + diglyceride (1-18:1, 2-16:1)  (cytoplasm)
   Genes: IPT1

6. inositolphosphotransferase (PI (1-16:0, 2-18:1) MIPC-B' (C24)) (r_3368)
   mannosylinositol phosphorylceramide B' (C24) + 1-phosphatidyl-1D-myo-inositol (1-16:0, 2-18:1) → inositol phosphomannosylinositol phosphoceramide B' (C24) + diglyceride (1-16:0, 2-18:1)  (cytoplasm)
   Genes: IPT1

7. inositolphosphotransferase (PI (1-16:1, 2-18:1) MIPC-B' (C24)) (r_3369)
   mannosylinositol phosphorylceramide B' (C24) + 1-phosphatidyl-1D-myo-inositol (1-16:1, 2-18:1) → inositol phosphomannosylinositol phosphoceramide B' (C24) + diglyceride (1-16:1, 2-18:1)  (cytoplasm)
   Genes: IPT1

8. inositolphosphotransferase (PI (1-18:0, 2-18:1) MIPC-B' (C24)) (r_3370)
   mannosylinositol phosphorylceramide B' (C24) + 1-phosphatidyl-1D-myo-inositol (1-18:0, 2-18:1) → inositol phosphomannosylinositol phosphoceramide B' (C24) + diglyceride (1-18:0, 2-18:1)  (cytoplasm)
   Genes: IPT1

9. inositolphosphotransferase (PI (1-18:1, 2-18:1) MIPC-B' (C24)) (r_3371)
   mannosylinositol phosphorylceramide B' (C24) + 1-phosphatidyl-1D-myo-inositol (1-18:1, 2-18:1) → inositol phosphomannosylinositol phosphoceramide B' (C24) + diglyceride (1-18:1, 2-18:1)  (cytoplasm)
   Genes: IPT1

10. MIPC synthase (r_0750)
   GDP-alpha-D-mannose + inositol-P-ceramide B' (C26) → GDP + H+ + mannosylinositol phosphorylceramide B' (C26)  (cytoplasm)
   Genes: (CSG2 and CSH1) or (CSG2 and SUR1)
   Note: model.S(604,600) curated (PR #222)

11. inositolphosphotransferase (PI (1-16:0, 2-16:1) MIPC-B' (C26)) (r_3372)
   mannosylinositol phosphorylceramide B' (C26) + 1-phosphatidyl-1D-myo-inositol (1-16:0, 2-16:1) → inositol phosphomannosylinositol phosphoceramide B' (C26) + diglyceride (1-16:0, 2-16:1)  (cytoplasm)
   Genes: IPT1

12. inositolphosphotransferase (PI (1-16:1, 2-16:1) MIPC-B' (C26)) (r_3373)
   mannosylinositol phosphorylceramide B' (C26) + 1-phosphatidyl-1D-myo-inositol (1-16:1, 2-16:1) → inositol phosphomannosylinositol phosphoceramide B' (C26) + diglyceride (1-16:1, 2-16:1)  (cytoplasm)
   Genes: IPT1

13. inositolphosphotransferase (PI (1-18:0, 2-16:1) MIPC-B' (C26)) (r_3374)
   mannosylinositol phosphorylceramide B' (C26) + 1-phosphatidyl-1D-myo-inositol (1-18:0, 2-16:1) → inositol phosphomannosylinositol phosphoceramide B' (C26) + diglyceride (1-18:0, 2-16:1)  (cytoplasm)
   Genes: IPT1

14. inositolphosphotransferase (PI (1-18:1, 2-16:1) MIPC-B' (C26)) (r_3375)
   mannosylinositol phosphorylceramide B' (C26) + 1-phosphatidyl-1D-myo-inositol (1-18:1, 2-16:1) → inositol phosphomannosylinositol phosphoceramide B' (C26) + diglyceride (1-18:1, 2-16:1)  (cytoplasm)
   Genes: IPT1

15. inositolphosphotransferase (PI (1-16:0, 2-18:1) MIPC-B' (C26)) (r_3376)
   mannosylinositol phosphorylceramide B' (C26) + 1-phosphatidyl-1D-myo-inositol (1-16:0, 2-18:1) → inositol phosphomannosylinositol phosphoceramide B' (C26) + diglyceride (1-16:0, 2-18:1)  (cytoplasm)
   Genes: IPT1

16. inositolphosphotransferase (PI (1-16:1, 2-18:1) MIPC-B' (C26)) (r_3377)
   mannosylinositol phosphorylceramide B' (C26) + 1-phosphatidyl-1D-myo-inositol (1-16:1, 2-18:1) → inositol phosphomannosylinositol phosphoceramide B' (C26) + diglyceride (1-16:1, 2-18:1)  (cytoplasm)
   Genes: IPT1

17. inositolphosphotransferase (PI (1-18:0, 2-18:1) MIPC-B' (C26)) (r_3378)
   mannosylinositol phosphorylceramide B' (C26) + 1-phosphatidyl-1D-myo-inositol (1-18:0, 2-18:1) → inositol phosphomannosylinositol phosphoceramide B' (C26) + diglyceride (1-18:0, 2-18:1)  (cytoplasm)
   Genes: IPT1

18. inositolphosphotransferase (PI (1-18:1, 2-18:1) MIPC-B' (C26)) (r_3379)
   mannosylinositol phosphorylceramide B' (C26) + 1-phosphatidyl-1D-myo-inositol (1-18:1, 2-18:1) → inositol phosphomannosylinositol phosphoceramide B' (C26) + diglyceride (1-18:1, 2-18:1)  (cytoplasm)
   Genes: IPT1

19. MIPC synthase (r_0751)
   GDP-alpha-D-mannose + inositol-P-ceramide B (C24) → GDP + H+ + mannosylinositol phosphorylceramide B (C24)  (cytoplasm)
   Genes: (CSG2 and CSH1) or (CSG2 and SUR1)
   Note: model.S(604,601) curated (PR #222)

20. inositolphosphotransferase (PI (1-16:0, 2-16:1) MIPC-B (C24)) (r_3380)
   mannosylinositol phosphorylceramide B (C24) + 1-phosphatidyl-1D-myo-inositol (1-16:0, 2-16:1) → inositol phosphomannosylinositol phosphoceramide B (C24) + diglyceride (1-16:0, 2-16:1)  (cytoplasm)
   Genes: IPT1

21. inositolphosphotransferase (PI (1-16:1, 2-16:1) MIPC-B (C24)) (r_3381)
   mannosylinositol phosphorylceramide B (C24) + 1-phosphatidyl-1D-myo-inositol (1-16:1, 2-16:1) → inositol phosphomannosylinositol phosphoceramide B (C24) + diglyceride (1-16:1, 2-16:1)  (cytoplasm)
   Genes: IPT1

22. inositolphosphotransferase (PI (1-18:0, 2-16:1) MIPC-B (C24)) (r_3382)
   mannosylinositol phosphorylceramide B (C24) + 1-phosphatidyl-1D-myo-inositol (1-18:0, 2-16:1) → inositol phosphomannosylinositol phosphoceramide B (C24) + diglyceride (1-18:0, 2-16:1)  (cytoplasm)
   Genes: IPT1

23. inositolphosphotransferase (PI (1-18:1, 2-16:1) MIPC-B (C24)) (r_3383)
   mannosylinositol phosphorylceramide B (C24) + 1-phosphatidyl-1D-myo-inositol (1-18:1, 2-16:1) → inositol phosphomannosylinositol phosphoceramide B (C24) + diglyceride (1-18:1, 2-16:1)  (cytoplasm)
   Genes: IPT1

24. inositolphosphotransferase (PI (1-16:0, 2-18:1) MIPC-B (C24)) (r_3384)
   mannosylinositol phosphorylceramide B (C24) + 1-phosphatidyl-1D-myo-inositol (1-16:0, 2-18:1) → inositol phosphomannosylinositol phosphoceramide B (C24) + diglyceride (1-16:0, 2-18:1)  (cytoplasm)
   Genes: IPT1

25. inositolphosphotransferase (PI (1-16:1, 2-18:1) MIPC-B (C24)) (r_3385)
   mannosylinositol phosphorylceramide B (C24) + 1-phosphatidyl-1D-myo-inositol (1-16:1, 2-18:1) → inositol phosphomannosylinositol phosphoceramide B (C24) + diglyceride (1-16:1, 2-18:1)  (cytoplasm)
   Genes: IPT1

26. inositolphosphotransferase (PI (1-18:0, 2-18:1) MIPC-B (C24)) (r_3386)
   mannosylinositol phosphorylceramide B (C24) + 1-phosphatidyl-1D-myo-inositol (1-18:0, 2-18:1) → inositol phosphomannosylinositol phosphoceramide B (C24) + diglyceride (1-18:0, 2-18:1)  (cytoplasm)
   Genes: IPT1

27. inositolphosphotransferase (PI (1-18:1, 2-18:1) MIPC-B (C24)) (r_3387)
   mannosylinositol phosphorylceramide B (C24) + 1-phosphatidyl-1D-myo-inositol (1-18:1, 2-18:1) → inositol phosphomannosylinositol phosphoceramide B (C24) + diglyceride (1-18:1, 2-18:1)  (cytoplasm)
   Genes: IPT1

28. MIPC synthase (r_0752)
   GDP-alpha-D-mannose + inositol-P-ceramide B (C26) → GDP + H+ + mannosylinositol phosphorylceramide B (C26)  (cytoplasm)
   Genes: (CSG2 and CSH1) or (CSG2 and SUR1)
   Note: model.S(604,602) curated (PR #222)

29. inositolphosphotransferase (PI (1-16:0, 2-16:1) MIPC-B (C26)) (r_3388)
   mannosylinositol phosphorylceramide B (C26) + 1-phosphatidyl-1D-myo-inositol (1-16:0, 2-16:1) → inositol phosphomannosylinositol phosphoceramide B (C26) + diglyceride (1-16:0, 2-16:1)  (cytoplasm)
   Genes: IPT1

30. inositolphosphotransferase (PI (1-16:1, 2-16:1) MIPC-B (C26)) (r_3389)
   mannosylinositol phosphorylceramide B (C26) + 1-phosphatidyl-1D-myo-inositol (1-16:1, 2-16:1) → inositol phosphomannosylinositol phosphoceramide B (C26) + diglyceride (1-16:1, 2-16:1)  (cytoplasm)
   Genes: IPT1

31. inositolphosphotransferase (PI (1-18:0, 2-16:1) MIPC-B (C26)) (r_3390)
   mannosylinositol phosphorylceramide B (C26) + 1-phosphatidyl-1D-myo-inositol (1-18:0, 2-16:1) → inositol phosphomannosylinositol phosphoceramide B (C26) + diglyceride (1-18:0, 2-16:1)  (cytoplasm)
   Genes: IPT1

32. inositolphosphotransferase (PI (1-18:1, 2-16:1) MIPC-B (C26)) (r_3391)
   mannosylinositol phosphorylceramide B (C26) + 1-phosphatidyl-1D-myo-inositol (1-18:1, 2-16:1) → inositol phosphomannosylinositol phosphoceramide B (C26) + diglyceride (1-18:1, 2-16:1)  (cytoplasm)
   Genes: IPT1

33. inositolphosphotransferase (PI (1-16:0, 2-18:1) MIPC-B (C26)) (r_3392)
   mannosylinositol phosphorylceramide B (C26) + 1-phosphatidyl-1D-myo-inositol (1-16:0, 2-18:1) → inositol phosphomannosylinositol phosphoceramide B (C26) + diglyceride (1-16:0, 2-18:1)  (cytoplasm)
   Genes: IPT1

34. inositolphosphotransferase (PI (1-16:1, 2-18:1) MIPC-B (C26)) (r_3393)
   mannosylinositol phosphorylceramide B (C26) + 1-phosphatidyl-1D-myo-inositol (1-16:1, 2-18:1) → inositol phosphomannosylinositol phosphoceramide B (C26) + diglyceride (1-16:1, 2-18:1)  (cytoplasm)
   Genes: IPT1

35. inositolphosphotransferase (PI (1-18:0, 2-18:1) MIPC-B (C26)) (r_3394)
   mannosylinositol phosphorylceramide B (C26) + 1-phosphatidyl-1D-myo-inositol (1-18:0, 2-18:1) → inositol phosphomannosylinositol phosphoceramide B (C26) + diglyceride (1-18:0, 2-18:1)  (cytoplasm)
   Genes: IPT1

36. inositolphosphotransferase (PI (1-18:1, 2-18:1) MIPC-B (C26)) (r_3395)
   mannosylinositol phosphorylceramide B (C26) + 1-phosphatidyl-1D-myo-inositol (1-18:1, 2-18:1) → inositol phosphomannosylinositol phosphoceramide B (C26) + diglyceride (1-18:1, 2-18:1)  (cytoplasm)
   Genes: IPT1

37. MIPC synthase (r_0753)
   GDP-alpha-D-mannose + inositol-P-ceramide C (C24) → GDP + H+ + mannosylinositol phosphorylceramide C (C24)  (cytoplasm)
   Genes: (CSG2 and CSH1) or (CSG2 and SUR1)
   Note: model.S(604,603) curated (PR #222)

38. inositolphosphotransferase (PI (1-16:0, 2-16:1) MIPC-C (C24)) (r_3396)
   mannosylinositol phosphorylceramide C (C24) + 1-phosphatidyl-1D-myo-inositol (1-16:0, 2-16:1) → inositol phosphomannosylinositol phosphoceramide C (C24) + diglyceride (1-16:0, 2-16:1)  (cytoplasm)
   Genes: IPT1

39. inositolphosphotransferase (PI (1-16:1, 2-16:1) MIPC-C (C24)) (r_3397)
   mannosylinositol phosphorylceramide C (C24) + 1-phosphatidyl-1D-myo-inositol (1-16:1, 2-16:1) → inositol phosphomannosylinositol phosphoceramide C (C24) + diglyceride (1-16:1, 2-16:1)  (cytoplasm)
   Genes: IPT1

40. inositolphosphotransferase (PI (1-18:0, 2-16:1) MIPC-C (C24)) (r_3398)
   mannosylinositol phosphorylceramide C (C24) + 1-phosphatidyl-1D-myo-inositol (1-18:0, 2-16:1) → inositol phosphomannosylinositol phosphoceramide C (C24) + diglyceride (1-18:0, 2-16:1)  (cytoplasm)
   Genes: IPT1

41. inositolphosphotransferase (PI (1-18:1, 2-16:1) MIPC-C (C24)) (r_3399)
   mannosylinositol phosphorylceramide C (C24) + 1-phosphatidyl-1D-myo-inositol (1-18:1, 2-16:1) → inositol phosphomannosylinositol phosphoceramide C (C24) + diglyceride (1-18:1, 2-16:1)  (cytoplasm)
   Genes: IPT1

42. inositolphosphotransferase (PI (1-16:0, 2-18:1) MIPC-C (C24)) (r_3400)
   mannosylinositol phosphorylceramide C (C24) + 1-phosphatidyl-1D-myo-inositol (1-16:0, 2-18:1) → inositol phosphomannosylinositol phosphoceramide C (C24) + diglyceride (1-16:0, 2-18:1)  (cytoplasm)
   Genes: IPT1

43. inositolphosphotransferase (PI (1-16:1, 2-18:1) MIPC-C (C24)) (r_3401)
   mannosylinositol phosphorylceramide C (C24) + 1-phosphatidyl-1D-myo-inositol (1-16:1, 2-18:1) → inositol phosphomannosylinositol phosphoceramide C (C24) + diglyceride (1-16:1, 2-18:1)  (cytoplasm)
   Genes: IPT1

44. inositolphosphotransferase (PI (1-18:0, 2-18:1) MIPC-C (C24)) (r_3402)
   mannosylinositol phosphorylceramide C (C24) + 1-phosphatidyl-1D-myo-inositol (1-18:0, 2-18:1) → inositol phosphomannosylinositol phosphoceramide C (C24) + diglyceride (1-18:0, 2-18:1)  (cytoplasm)
   Genes: IPT1

45. inositolphosphotransferase (PI (1-18:1, 2-18:1) MIPC-C (C24)) (r_3403)
   mannosylinositol phosphorylceramide C (C24) + 1-phosphatidyl-1D-myo-inositol (1-18:1, 2-18:1) → inositol phosphomannosylinositol phosphoceramide C (C24) + diglyceride (1-18:1, 2-18:1)  (cytoplasm)
   Genes: IPT1

46. MIPC synthase (r_0755)
   GDP-alpha-D-mannose + inositol-P-ceramide D (C24) → GDP + H+ + mannosylinositol phosphorylceramide D (C24)  (cytoplasm)
   Genes: (CSG2 and CSH1) or (CSG2 and SUR1)
   Note: model.S(604,605) curated (PR #222)

47. inositolphosphotransferase (PI (1-16:0, 2-16:1) MIPC-D (C24)) (r_3412)
   mannosylinositol phosphorylceramide D (C24) + 1-phosphatidyl-1D-myo-inositol (1-16:0, 2-16:1) → inositol phosphomannosylinositol phosphoceramide D (C24) + diglyceride (1-16:0, 2-16:1)  (cytoplasm)
   Genes: IPT1

48. inositolphosphotransferase (PI (1-16:1, 2-16:1) MIPC-D (C24)) (r_3413)
   mannosylinositol phosphorylceramide D (C24) + 1-phosphatidyl-1D-myo-inositol (1-16:1, 2-16:1) → inositol phosphomannosylinositol phosphoceramide D (C24) + diglyceride (1-16:1, 2-16:1)  (cytoplasm)
   Genes: IPT1

49. inositolphosphotransferase (PI (1-18:0, 2-16:1) MIPC-D (C24)) (r_3414)
   mannosylinositol phosphorylceramide D (C24) + 1-phosphatidyl-1D-myo-inositol (1-18:0, 2-16:1) → inositol phosphomannosylinositol phosphoceramide D (C24) + diglyceride (1-18:0, 2-16:1)  (cytoplasm)
   Genes: IPT1

50. inositolphosphotransferase (PI (1-18:1, 2-16:1) MIPC-D (C24)) (r_3415)
   mannosylinositol phosphorylceramide D (C24) + 1-phosphatidyl-1D-myo-inositol (1-18:1, 2-16:1) → inositol phosphomannosylinositol phosphoceramide D (C24) + diglyceride (1-18:1, 2-16:1)  (cytoplasm)
   Genes: IPT1

51. inositolphosphotransferase (PI (1-16:0, 2-18:1) MIPC-D (C24)) (r_3416)
   mannosylinositol phosphorylceramide D (C24) + 1-phosphatidyl-1D-myo-inositol (1-16:0, 2-18:1) → inositol phosphomannosylinositol phosphoceramide D (C24) + diglyceride (1-16:0, 2-18:1)  (cytoplasm)
   Genes: IPT1

52. inositolphosphotransferase (PI (1-16:1, 2-18:1) MIPC-D (C24)) (r_3417)
   mannosylinositol phosphorylceramide D (C24) + 1-phosphatidyl-1D-myo-inositol (1-16:1, 2-18:1) → inositol phosphomannosylinositol phosphoceramide D (C24) + diglyceride (1-16:1, 2-18:1)  (cytoplasm)
   Genes: IPT1

53. inositolphosphotransferase (PI (1-18:0, 2-18:1) MIPC-D (C24)) (r_3418)
   mannosylinositol phosphorylceramide D (C24) + 1-phosphatidyl-1D-myo-inositol (1-18:0, 2-18:1) → inositol phosphomannosylinositol phosphoceramide D (C24) + diglyceride (1-18:0, 2-18:1)  (cytoplasm)
   Genes: IPT1

54. inositolphosphotransferase (PI (1-18:1, 2-18:1) MIPC-D (C24)) (r_3419)
   mannosylinositol phosphorylceramide D (C24) + 1-phosphatidyl-1D-myo-inositol (1-18:1, 2-18:1) → inositol phosphomannosylinositol phosphoceramide D (C24) + diglyceride (1-18:1, 2-18:1)  (cytoplasm)
   Genes: IPT1

55. MIPC synthase (r_0756)
   GDP-alpha-D-mannose + inositol-P-ceramide D (C26) → GDP + H+ + mannosylinositol phosphorylceramide D (C26)  (cytoplasm)
   Genes: (CSG2 and CSH1) or (CSG2 and SUR1)
   Note: model.S(604,606) curated (PR #222)

56. inositolphosphotransferase (PI (1-16:0, 2-16:1) MIPC-D (C26)) (r_3420)
   mannosylinositol phosphorylceramide D (C26) + 1-phosphatidyl-1D-myo-inositol (1-16:0, 2-16:1) → inositol phosphomannosylinositol phosphoceramide D (C26) + diglyceride (1-16:0, 2-16:1)  (cytoplasm)
   Genes: IPT1

57. inositolphosphotransferase (PI (1-16:1, 2-16:1) MIPC-D (C26)) (r_3421)
   mannosylinositol phosphorylceramide D (C26) + 1-phosphatidyl-1D-myo-inositol (1-16:1, 2-16:1) → inositol phosphomannosylinositol phosphoceramide D (C26) + diglyceride (1-16:1, 2-16:1)  (cytoplasm)
   Genes: IPT1

58. inositolphosphotransferase (PI (1-18:0, 2-16:1) MIPC-D (C26)) (r_3422)
   mannosylinositol phosphorylceramide D (C26) + 1-phosphatidyl-1D-myo-inositol (1-18:0, 2-16:1) → inositol phosphomannosylinositol phosphoceramide D (C26) + diglyceride (1-18:0, 2-16:1)  (cytoplasm)
   Genes: IPT1

59. inositolphosphotransferase (PI (1-18:1, 2-16:1) MIPC-D (C26)) (r_3423)
   mannosylinositol phosphorylceramide D (C26) + 1-phosphatidyl-1D-myo-inositol (1-18:1, 2-16:1) → inositol phosphomannosylinositol phosphoceramide D (C26) + diglyceride (1-18:1, 2-16:1)  (cytoplasm)
   Genes: IPT1

60. inositolphosphotransferase (PI (1-16:0, 2-18:1) MIPC-D (C26)) (r_3424)
   mannosylinositol phosphorylceramide D (C26) + 1-phosphatidyl-1D-myo-inositol (1-16:0, 2-18:1) → inositol phosphomannosylinositol phosphoceramide D (C26) + diglyceride (1-16:0, 2-18:1)  (cytoplasm)
   Genes: IPT1

61. inositolphosphotransferase (PI (1-16:1, 2-18:1) MIPC-D (C26)) (r_3425)
   mannosylinositol phosphorylceramide D (C26) + 1-phosphatidyl-1D-myo-inositol (1-16:1, 2-18:1) → inositol phosphomannosylinositol phosphoceramide D (C26) + diglyceride (1-16:1, 2-18:1)  (cytoplasm)
   Genes: IPT1

62. inositolphosphotransferase (PI (1-18:0, 2-18:1) MIPC-D (C26)) (r_3426)
   mannosylinositol phosphorylceramide D (C26) + 1-phosphatidyl-1D-myo-inositol (1-18:0, 2-18:1) → inositol phosphomannosylinositol phosphoceramide D (C26) + diglyceride (1-18:0, 2-18:1)  (cytoplasm)
   Genes: IPT1

63. inositolphosphotransferase (PI (1-18:1, 2-18:1) MIPC-D (C26)) (r_3427)
   mannosylinositol phosphorylceramide D (C26) + 1-phosphatidyl-1D-myo-inositol (1-18:1, 2-18:1) → inositol phosphomannosylinositol phosphoceramide D (C26) + diglyceride (1-18:1, 2-18:1)  (cytoplasm)
   Genes: IPT1

64. IPC synthase (PI (1-18:1, 2-18:1) ceramide-1 (C24)) (r_3435)
   ceramide-1 (C24) + 1-phosphatidyl-1D-myo-inositol (1-18:1, 2-18:1) → inositol-P-ceramide A (C24) + diglyceride (1-18:1, 2-18:1)  (cytoplasm)
   Genes: KEI1 and AUR1

65. MIPC synthase (r_0747)
   GDP-alpha-D-mannose + inositol-P-ceramide A (C24) → GDP + H+ + mannosylinositol phosphorylceramide A (C24)  (cytoplasm)
   Genes: (CSG2 and CSH1) or (CSG2 and SUR1)
   Note: model.S(604,597) curated (PR #222)

66. inositolphosphotransferase (PI (1-16:0, 2-16:1) MIPC-A (C24)) (r_3348)
   mannosylinositol phosphorylceramide A (C24) + 1-phosphatidyl-1D-myo-inositol (1-16:0, 2-16:1) → inositol phosphomannosylinositol phosphoceramide A (C24) + diglyceride (1-16:0, 2-16:1)  (cytoplasm)
   Genes: IPT1

67. inositolphosphotransferase (PI (1-16:1, 2-16:1) MIPC-A (C24)) (r_3349)
   mannosylinositol phosphorylceramide A (C24) + 1-phosphatidyl-1D-myo-inositol (1-16:1, 2-16:1) → inositol phosphomannosylinositol phosphoceramide A (C24) + diglyceride (1-16:1, 2-16:1)  (cytoplasm)
   Genes: IPT1

68. inositolphosphotransferase (PI (1-18:0, 2-16:1) MIPC-A (C24)) (r_3350)
   mannosylinositol phosphorylceramide A (C24) + 1-phosphatidyl-1D-myo-inositol (1-18:0, 2-16:1) → inositol phosphomannosylinositol phosphoceramide A (C24) + diglyceride (1-18:0, 2-16:1)  (cytoplasm)
   Genes: IPT1

69. inositolphosphotransferase (PI (1-18:1, 2-16:1) MIPC-A (C24)) (r_3351)
   mannosylinositol phosphorylceramide A (C24) + 1-phosphatidyl-1D-myo-inositol (1-18:1, 2-16:1) → inositol phosphomannosylinositol phosphoceramide A (C24) + diglyceride (1-18:1, 2-16:1)  (cytoplasm)
   Genes: IPT1

70. inositolphosphotransferase (PI (1-16:0, 2-18:1) MIPC-A (C24)) (r_3352)
   mannosylinositol phosphorylceramide A (C24) + 1-phosphatidyl-1D-myo-inositol (1-16:0, 2-18:1) → inositol phosphomannosylinositol phosphoceramide A (C24) + diglyceride (1-16:0, 2-18:1)  (cytoplasm)
   Genes: IPT1

71. inositolphosphotransferase (PI (1-16:1, 2-18:1) MIPC-A (C24)) (r_3353)
   mannosylinositol phosphorylceramide A (C24) + 1-phosphatidyl-1D-myo-inositol (1-16:1, 2-18:1) → inositol phosphomannosylinositol phosphoceramide A (C24) + diglyceride (1-16:1, 2-18:1)  (cytoplasm)
   Genes: IPT1

72. inositolphosphotransferase (PI (1-18:0, 2-18:1) MIPC-A (C24)) (r_3354)
   mannosylinositol phosphorylceramide A (C24) + 1-phosphatidyl-1D-myo-inositol (1-18:0, 2-18:1) → inositol phosphomannosylinositol phosphoceramide A (C24) + diglyceride (1-18:0, 2-18:1)  (cytoplasm)
   Genes: IPT1

73. inositolphosphotransferase (PI (1-18:1, 2-18:1) MIPC-A (C24)) (r_3355)
   mannosylinositol phosphorylceramide A (C24) + 1-phosphatidyl-1D-myo-inositol (1-18:1, 2-18:1) → inositol phosphomannosylinositol phosphoceramide A (C24) + diglyceride (1-18:1, 2-18:1)  (cytoplasm)
   Genes: IPT1

74. IPC synthase (PI (1-16:1, 2-16:1) ceramide-1 (C26)) (r_3437)
   ceramide-1 (C26) + 1-phosphatidyl-1D-myo-inositol (1-16:1, 2-16:1) → inositol-P-ceramide A (C26) + diglyceride (1-16:1, 2-16:1)  (cytoplasm)
   Genes: KEI1 and AUR1

75. MIPC synthase (r_0748)
   GDP-alpha-D-mannose + inositol-P-ceramide A (C26) → GDP + H+ + mannosylinositol phosphorylceramide A (C26)  (cytoplasm)
   Genes: (CSG2 and CSH1) or (CSG2 and SUR1)
   Note: model.S(604,598) curated (PR #222)

76. inositolphosphotransferase (PI (1-16:0, 2-16:1) MIPC-A (C26)) (r_3356)
   mannosylinositol phosphorylceramide A (C26) + 1-phosphatidyl-1D-myo-inositol (1-16:0, 2-16:1) → inositol phosphomannosylinositol phosphoceramide A (C26) + diglyceride (1-16:0, 2-16:1)  (cytoplasm)
   Genes: IPT1

77. inositolphosphotransferase (PI (1-16:1, 2-16:1) MIPC-A (C26)) (r_3357)
   mannosylinositol phosphorylceramide A (C26) + 1-phosphatidyl-1D-myo-inositol (1-16:1, 2-16:1) → inositol phosphomannosylinositol phosphoceramide A (C26) + diglyceride (1-16:1, 2-16:1)  (cytoplasm)
   Genes: IPT1

78. inositolphosphotransferase (PI (1-18:0, 2-16:1) MIPC-A (C26)) (r_3358)
   mannosylinositol phosphorylceramide A (C26) + 1-phosphatidyl-1D-myo-inositol (1-18:0, 2-16:1) → inositol phosphomannosylinositol phosphoceramide A (C26) + diglyceride (1-18:0, 2-16:1)  (cytoplasm)
   Genes: IPT1

79. inositolphosphotransferase (PI (1-18:1, 2-16:1) MIPC-A (C26)) (r_3359)
   mannosylinositol phosphorylceramide A (C26) + 1-phosphatidyl-1D-myo-inositol (1-18:1, 2-16:1) → inositol phosphomannosylinositol phosphoceramide A (C26) + diglyceride (1-18:1, 2-16:1)  (cytoplasm)
   Genes: IPT1

80. inositolphosphotransferase (PI (1-16:0, 2-18:1) MIPC-A (C26)) (r_3360)
   mannosylinositol phosphorylceramide A (C26) + 1-phosphatidyl-1D-myo-inositol (1-16:0, 2-18:1) → inositol phosphomannosylinositol phosphoceramide A (C26) + diglyceride (1-16:0, 2-18:1)  (cytoplasm)
   Genes: IPT1

81. inositolphosphotransferase (PI (1-16:1, 2-18:1) MIPC-A (C26)) (r_3361)
   mannosylinositol phosphorylceramide A (C26) + 1-phosphatidyl-1D-myo-inositol (1-16:1, 2-18:1) → inositol phosphomannosylinositol phosphoceramide A (C26) + diglyceride (1-16:1, 2-18:1)  (cytoplasm)
   Genes: IPT1

82. inositolphosphotransferase (PI (1-18:0, 2-18:1) MIPC-A (C26)) (r_3362)
   mannosylinositol phosphorylceramide A (C26) + 1-phosphatidyl-1D-myo-inositol (1-18:0, 2-18:1) → inositol phosphomannosylinositol phosphoceramide A (C26) + diglyceride (1-18:0, 2-18:1)  (cytoplasm)
   Genes: IPT1

83. inositolphosphotransferase (PI (1-18:1, 2-18:1) MIPC-A (C26)) (r_3363)
   mannosylinositol phosphorylceramide A (C26) + 1-phosphatidyl-1D-myo-inositol (1-18:1, 2-18:1) → inositol phosphomannosylinositol phosphoceramide A (C26) + diglyceride (1-18:1, 2-18:1)  (cytoplasm)
   Genes: IPT1

84. IPC synthase (PI (1-18:1, 2-18:1) ceramide-3 (C26)) (r_3491)
   ceramide-3 (C26) + 1-phosphatidyl-1D-myo-inositol (1-18:1, 2-18:1) → inositol-P-ceramide C (C26) + diglyceride (1-18:1, 2-18:1)  (cytoplasm)
   Genes: KEI1 and AUR1

85. MIPC synthase (r_0754)
   GDP-alpha-D-mannose + inositol-P-ceramide C (C26) → GDP + H+ + mannosylinositol phosphorylceramide C (C26)  (cytoplasm)
   Genes: (CSG2 and CSH1) or (CSG2 and SUR1)
   Note: model.S(604,604) curated (PR #222)

86. inositolphosphotransferase (PI (1-16:0, 2-16:1) MIPC-C (C26)) (r_3404)
   mannosylinositol phosphorylceramide C (C26) + 1-phosphatidyl-1D-myo-inositol (1-16:0, 2-16:1) → inositol phosphomannosylinositol phosphoceramide C (C26) + diglyceride (1-16:0, 2-16:1)  (cytoplasm)
   Genes: IPT1

87. inositolphosphotransferase (PI (1-16:1, 2-16:1) MIPC-C (C26)) (r_3405)
   mannosylinositol phosphorylceramide C (C26) + 1-phosphatidyl-1D-myo-inositol (1-16:1, 2-16:1) → inositol phosphomannosylinositol phosphoceramide C (C26) + diglyceride (1-16:1, 2-16:1)  (cytoplasm)
   Genes: IPT1

88. inositolphosphotransferase (PI (1-18:0, 2-16:1) MIPC-C (C26)) (r_3406)
   mannosylinositol phosphorylceramide C (C26) + 1-phosphatidyl-1D-myo-inositol (1-18:0, 2-16:1) → inositol phosphomannosylinositol phosphoceramide C (C26) + diglyceride (1-18:0, 2-16:1)  (cytoplasm)
   Genes: IPT1

89. inositolphosphotransferase (PI (1-18:1, 2-16:1) MIPC-C (C26)) (r_3407)
   mannosylinositol phosphorylceramide C (C26) + 1-phosphatidyl-1D-myo-inositol (1-18:1, 2-16:1) → inositol phosphomannosylinositol phosphoceramide C (C26) + diglyceride (1-18:1, 2-16:1)  (cytoplasm)
   Genes: IPT1

90. inositolphosphotransferase (PI (1-16:0, 2-18:1) MIPC-C (C26)) (r_3408)
   mannosylinositol phosphorylceramide C (C26) + 1-phosphatidyl-1D-myo-inositol (1-16:0, 2-18:1) → inositol phosphomannosylinositol phosphoceramide C (C26) + diglyceride (1-16:0, 2-18:1)  (cytoplasm)
   Genes: IPT1

91. inositolphosphotransferase (PI (1-16:1, 2-18:1) MIPC-C (C26)) (r_3409)
   mannosylinositol phosphorylceramide C (C26) + 1-phosphatidyl-1D-myo-inositol (1-16:1, 2-18:1) → inositol phosphomannosylinositol phosphoceramide C (C26) + diglyceride (1-16:1, 2-18:1)  (cytoplasm)
   Genes: IPT1

92. inositolphosphotransferase (PI (1-18:0, 2-18:1) MIPC-C (C26)) (r_3410)
   mannosylinositol phosphorylceramide C (C26) + 1-phosphatidyl-1D-myo-inositol (1-18:0, 2-18:1) → inositol phosphomannosylinositol phosphoceramide C (C26) + diglyceride (1-18:0, 2-18:1)  (cytoplasm)
   Genes: IPT1

93. inositolphosphotransferase (PI (1-18:1, 2-18:1) MIPC-C (C26)) (r_3411)
   mannosylinositol phosphorylceramide C (C26) + 1-phosphatidyl-1D-myo-inositol (1-18:1, 2-18:1) → inositol phosphomannosylinositol phosphoceramide C (C26) + diglyceride (1-18:1, 2-18:1)  (cytoplasm)
   Genes: IPT1